Cysteine and methionine metabolism in Rhodotorula toruloides NP11
Subsystem of Rhodosporidium toruloides-GEM_v1.3.0 (SysBioChalmers/MESBcourse), a genome-scale metabolic model of Rhodotorula toruloides NP11. It holds 86 reactions and 36 genes.
The model file names no subsystems; reactions are grouped by the subsystem or pathway that their identifiers have in BiGG, VMH, KEGG or MetaCyc, so a group may be only a fragment of its pathway.

1. 2,3-diketo-5-methylthio-1-phosphopentane degradation reaction, EC 1.13.11.54, 3.1.3.77
   0.0112189 prot_M7XF80 + 5-(methylsulfanyl)-2,3-dioxopentyl phosphate + 3 H2O → 4-methylthio-2-oxobutanoate + formate + 6 H+ + phosphate  (cytoplasm)
   Genes: RHTO_05673
   MetaNetX MNXR138246
   Note: Identified from homology, manual curation

2. 2-keto-4-methylthiobutyrate transamination
   0.0249887 prot_M7WE11 + 4-methylthio-2-oxobutanoate + L-glutamate → 2-oxoglutarate + L-methionine  (cytoplasm)
   Genes: RHTO_05760
   Rhea 25796; KEGG R07396; MetaNetX MNXR95923
   Note: Included by getModelFromHomology

3. 2-aminoadipate transaminase (reversible), EC 2.6.1.39, 2.6.1.57, 2.6.1.7
   0.0516737 prot_M7XIA6 + 2-oxoglutarate + L-2-aminoadipate → 2-oxoadipic acid + L-glutamate  (cytoplasm)
   Genes: RHTO_07353
   Rhea 12601; KEGG R01939; MetaNetX MNXR95160
   Note: Included by getModelFromHomology

4. 2-aminoadipate transaminase, EC 2.6.1.39, 2.6.1.57, 2.6.1.7
   0.0093281 prot_M7XIA6 + 2-oxoadipic acid + L-glutamate → 2-oxoglutarate + L-2-aminoadipate  (cytoplasm)
   Genes: RHTO_07353
   Rhea 12601; KEGG R01939; MetaNetX MNXR95160
   Note: Included by getModelFromHomology

5. aspartate transaminase, EC 2.6.1.1
   0.0257474 prot_M7WZC3 + 2-oxoglutarate + L-aspartate → L-glutamate + oxaloacetate  (cytoplasm)
   Genes: RHTO_00425
   Rhea 21824; KEGG R00355; MetaNetX MNXR96079
   Note: Included by getModelFromHomology

6. 2-keto-4-methylthiobutyrate transamination
   0.0123 prot_M7WQ90 + 4-methylthio-2-oxobutanoate + L-glutamate → 2-oxoglutarate + L-methionine  (cytoplasm)
   Genes: RHTO_08045
   Rhea 25796; KEGG R07396; MetaNetX MNXR95923
   Note: Included by getModelFromHomology

7. isoleucine transaminase, EC 2.6.1.42
   0.0107587 prot_M7WE11 + 2-oxoglutarate + L-isoleucine → (S)-3-methyl-2-oxopentanoate + L-glutamate  (cytoplasm)
   Genes: RHTO_05760
   Rhea 24801; KEGG R02199; MetaNetX MNXR96228
   Note: Included by getModelFromHomology

8. isoleucine transaminase (reversible), EC 2.6.1.42
   0.0107587 prot_M7WE11 + (S)-3-methyl-2-oxopentanoate + L-glutamate → 2-oxoglutarate + L-isoleucine  (cytoplasm)
   Genes: RHTO_05760
   Rhea 24801; KEGG R02199; MetaNetX MNXR96228
   Note: Included by getModelFromHomology

9. L-erythro-4-hydroxyglutamate:2-oxoglutarate aminotransferase, EC 2.6.1.1
   0.0423792 prot_M7WZC3 + 2-oxoglutarate + erythro-4-hydroxy-L-glutamic acid → 4-hydroxy-2-oxoglutarate + L-glutamate  (cytoplasm)
   Genes: RHTO_00425
   MetaNetX MNXR97908
   Note: Included by getModelFromHomology

10. aspartate transaminase (reversible), EC 2.6.1.1
   0.0203673 prot_M7WZC3 + L-glutamate + oxaloacetate → 2-oxoglutarate + L-aspartate  (cytoplasm)
   Genes: RHTO_00425
   Rhea 21824; KEGG R00355; MetaNetX MNXR96079
   Note: Included by getModelFromHomology

11. leucine transaminase, EC 2.6.1.42
   0.0128792 prot_M7WE11 + 2-oxoglutarate + L-leucine → 4-methyl-2-oxopentanoate + L-glutamate  (cytoplasm)
   Genes: RHTO_05760
   Rhea 18321; KEGG R01090; MetaNetX MNXR96229
   Note: Included by getModelFromHomology

12. leucine transaminase (reversible), EC 2.6.1.42
   0.0107587 prot_M7WE11 + 4-methyl-2-oxopentanoate + L-glutamate → 2-oxoglutarate + L-leucine  (cytoplasm)
   Genes: RHTO_05760
   Rhea 18321; KEGG R01090; MetaNetX MNXR96229
   Note: Included by getModelFromHomology

13. phenylalanine transaminase, EC 2.6.1.39, 2.6.1.57
   0.0145748 prot_M7X6L8 + 2-oxoglutarate + L-phenylalanine → keto-phenylpyruvate + L-glutamate  (cytoplasm)
   Genes: RHTO_00143
   Rhea 25152; MetaNetX MNXR126234
   Note: Identified by MENECO to produce biomass components

14. phenylalanine transaminase (reversible), EC 2.6.1.39, 2.6.1.57
   0.0145748 prot_M7X6L8 + keto-phenylpyruvate + L-glutamate → 2-oxoglutarate + L-phenylalanine  (cytoplasm)
   Genes: RHTO_00143
   Rhea 25152; MetaNetX MNXR126234
   Note: Identified by MENECO to produce biomass components

15. phenylalanine transaminase, EC 2.6.1.39, 2.6.1.57
   0.0136083 prot_M7X1I9 + 2-oxoglutarate + L-phenylalanine → keto-phenylpyruvate + L-glutamate  (cytoplasm)
   Genes: RHTO_07034
   Rhea 25152; MetaNetX MNXR126234
   Note: Identified by MENECO to produce biomass components

16. phenylalanine transaminase (reversible), EC 2.6.1.39, 2.6.1.57
   0.0136083 prot_M7X1I9 + keto-phenylpyruvate + L-glutamate → 2-oxoglutarate + L-phenylalanine  (cytoplasm)
   Genes: RHTO_07034
   Rhea 25152; MetaNetX MNXR126234
   Note: Identified by MENECO to produce biomass components

17. tryptophan transaminase, EC 2.6.1.39, 2.6.1.57
   0.0499706 prot_M7X6L8 + 2-oxoglutarate + L-tryptophan → indole-3-pyruvate + L-glutamate  (cytoplasm)
   Genes: RHTO_00143
   Rhea 14093; KEGG R00684; MetaNetX MNXR104947
   Note: Identified by MENECO to produce biomass components

18. gamma-glutamylcysteine synthetase, EC 6.3.2.2
   0.00238047 prot_M7X197 + ATP + L-cysteine + L-glutamate → ADP + H+ + L-gamma-glutamyl-L-cysteine + phosphate  (cytoplasm)
   Genes: RHTO_06095
   Rhea 13285; KEGG R00894; MetaNetX MNXR100074
   Note: Included by getModelFromHomology

19. glutathione synthetase, EC 6.3.2.3
   0.294606 prot_M7XGD3 + ATP + L-gamma-glutamyl-L-cysteine + L-glycine → ADP + glutathione + H+ + phosphate  (cytoplasm)
   Genes: RHTO_07794
   Rhea 13557; KEGG R00497; MetaNetX MNXR100450
   Note: Included by getModelFromHomology

20. tyrosine transaminase, EC 2.6.1.39, 2.6.1.57
   0.0145748 prot_M7X6L8 + 3-(4-hydroxyphenyl)pyruvate + L-glutamate → 2-oxoglutarate + L-tyrosine  (cytoplasm)
   Genes: RHTO_00143
   Rhea 15093; KEGG R00734; MetaNetX MNXR105000
   Note: Identified by MENECO to produce biomass components

21. tryptophan transaminase, EC 2.6.1.39, 2.6.1.57
   0.0466571 prot_M7X1I9 + 2-oxoglutarate + L-tryptophan → indole-3-pyruvate + L-glutamate  (cytoplasm)
   Genes: RHTO_07034
   Rhea 14093; KEGG R00684; MetaNetX MNXR104947
   Note: Identified by MENECO to produce biomass components

22. tyrosine transaminase, EC 2.6.1.39, 2.6.1.57
   0.0136083 prot_M7X1I9 + 3-(4-hydroxyphenyl)pyruvate + L-glutamate → 2-oxoglutarate + L-tyrosine  (cytoplasm)
   Genes: RHTO_07034
   Rhea 15093; KEGG R00734; MetaNetX MNXR105000
   Note: Identified by MENECO to produce biomass components

23. tyrosine transaminase (reversible), EC 2.6.1.39, 2.6.1.57
   0.0349794 prot_M7X6L8 + 2-oxoglutarate + L-tyrosine → 3-(4-hydroxyphenyl)pyruvate + L-glutamate  (cytoplasm)
   Genes: RHTO_00143
   Rhea 15093; KEGG R00734; MetaNetX MNXR105000
   Note: Identified by MENECO to produce biomass components

24. valine transaminase (reversible), EC 2.6.1.42
   0.0107587 prot_M7WE11 + 3-methyl-2-oxobutanoate + L-glutamate → 2-oxoglutarate + L-valine  (cytoplasm)
   Genes: RHTO_05760
   Rhea 24813; KEGG R01214; MetaNetX MNXR96230
   Note: Included by getModelFromHomology

25. tyrosine transaminase (reversible), EC 2.6.1.39, 2.6.1.57
   0.03266 prot_M7X1I9 + 2-oxoglutarate + L-tyrosine → 3-(4-hydroxyphenyl)pyruvate + L-glutamate  (cytoplasm)
   Genes: RHTO_07034
   Rhea 15093; KEGG R00734; MetaNetX MNXR105000
   Note: Identified by MENECO to produce biomass components

26. valine transaminase, EC 2.6.1.42
   0.00935725 prot_M7WE11 + 2-oxoglutarate + L-valine → 3-methyl-2-oxobutanoate + L-glutamate  (cytoplasm)
   Genes: RHTO_05760
   Rhea 24813; KEGG R01214; MetaNetX MNXR96230
   Note: Included by getModelFromHomology

27. aspartate kinase, EC 2.7.2.4
   0.0713991 prot_M7XFZ0 + ATP + L-aspartate → 4-phospho-L-aspartate + ADP  (cytoplasm)
   Genes: RHTO_08097
   Rhea 23776; KEGG R00480; MetaNetX MNXR96085
   Note: Included by getModelFromHomology

28. aspartate-semialdehyde dehydrogenase, EC 1.2.1.11
   0.0332239 prot_M7WT77 + 4-phospho-L-aspartate + H+ + NADPH → L-aspartate 4-semialdehyde + NADP(+) + phosphate  (cytoplasm)
   Genes: RHTO_06811
   Rhea 24284; KEGG R02291; MetaNetX MNXR96039
   Note: Included by getModelFromHomology

29. homoserine dehydrogenase (NADH), EC 1.1.1.3
   0.695871 prot_M7WL24 + H+ + L-aspartate 4-semialdehyde + NADH → L-homoserine + NAD  (cytoplasm)
   Genes: RHTO_05802
   Rhea 15757; KEGG R01773; MetaNetX MNXR100735
   Note: Included by getModelFromHomology

30. homoserine O-trans-acetylase, EC 2.3.1.31
   0.121938 prot_M7WVZ5 + acetyl-CoA + L-homoserine → CoA + O-acetyl-L-homoserine  (cytoplasm)
   Genes: RHTO_04917
   Rhea 13701; KEGG R01776; MetaNetX MNXR100736
   Note: Included by getModelFromHomology

31. cystathionine gamma-synthase, EC 2.5.1.48
   0.1918 prot_M7WWQ2 + L-cysteine + O-acetyl-L-homoserine → acetate + H+ + L-cystathionine  (cytoplasm)
   Genes: RHTO_00815
   Rhea 30931; KEGG R03217; MetaNetX MNXR95637;MNXR134353
   Note: Included by getModelFromHomology

32. cystathionine b-lyase, EC 4.4.1.8
   0.175344 prot_M7WT61 + H2O + L-cystathionine → ammonium + L-homocysteine + pyruvate  (cytoplasm)
   Genes: RHTO_02122
   Rhea 13965; KEGG R01286; MetaNetX MNXR132627;MNXR138161;MNXR141666
   Note: Included by getModelFromHomology

33. 5-methyltetrahydropteroyltriglutamate-homocysteine S-methyltransferase, EC 2.1.1.14
   53.0512 prot_M7WXM9 + 5-methyltetrahydropteroyltri-L-glutamic acid + L-homocysteine → L-methionine + tetrahydropteroyltri-L-glutamic acid  (cytoplasm)
   Genes: RHTO_07691
   Rhea 21196; KEGG R04405; MetaNetX MNXR101555;MNXR138611
   Note: Included by getModelFromHomology

34. methionine adenosyltransferase, EC 2.5.1.6
   1.55815 prot_M7WZ44 + ATP + H2O + L-methionine → diphosphate + phosphate + S-adenosyl-L-methionine  (cytoplasm)
   Genes: RHTO_07080
   Rhea 21080; KEGG R00177; MetaNetX MNXR101407
   Note: Included by getModelFromHomology

35. adenosylmethionine decarboxylase, EC 4.1.1.50
   8.93399 prot_M7XFN1 + H+ + S-adenosyl-L-methionine → CO2 + S-adenosylmethioninamine  (cytoplasm)
   Genes: RHTO_05506
   Rhea 15981; KEGG R00178; MetaNetX MNXR95455
   Note: Included by getModelFromHomology

36. spermidine synthase, EC 2.5.1.16
   1.05581 prot_M7XGU7 + putrescine + S-adenosylmethioninamine → 5'-S-methyl-5'-thioadenosine + H+ + spermidine  (cytoplasm)
   Genes: RHTO_04540
   Rhea 12721; KEGG R01920; MetaNetX MNXR95860
   Note: Included by getModelFromHomology

37. 5'-methylthioadenosine phosphorylase, EC 2.4.2.28
   41.5021 prot_M7WDP6 + 5'-S-methyl-5'-thioadenosine + phosphate → adenine + S-methyl-5-thio-alpha-D-ribose 1-phosphate  (cytoplasm)
   Genes: RHTO_05934
   Rhea 11852; KEGG R01402; MetaNetX MNXR101745
   Note: Included by getModelFromHomology

38. spermine synthase, EC 2.5.1.22
   0.748967 prot_M7XGU7 + S-adenosylmethioninamine + spermidine → 5'-S-methyl-5'-thioadenosine + H+ + spermine  (cytoplasm)
   Genes: RHTO_04540
   Rhea 19973; KEGG R02869; MetaNetX MNXR96042
   Note: Included by getModelFromHomology

39. homocysteine S-methyltransferase, EC 2.1.1.10
   30.6835 prot_M7XZ96 + L-homocysteine + S-adenosyl-L-methionine → H+ + L-methionine + S-adenosyl-L-homocysteine  (cytoplasm)
   Genes: RHTO_00071
   Rhea 21820; KEGG R00650; MetaNetX MNXR100577;MNXR138506
   Note: Included by getModelFromHomology

40. L-methionine:oxidized-thioredoxin S-oxidoreductase, EC 1.8.4.14
   0.457242 prot_M7X4V7 + H2O + L-methionine + TRX1 disulphide → TRX1 + L-Methionine S-oxide  (cytoplasm)
   Genes: RHTO_03089
   KEGG R02025; MetaNetX MNXR101484
   Note: Included by getModelFromHomology

41. L-methionine:oxidized-thioredoxin S-oxidoreductase (reversible), EC 1.8.4.14
   0.457242 prot_M7X4V7 + TRX1 + L-Methionine S-oxide → H2O + L-methionine + TRX1 disulphide  (cytoplasm)
   Genes: RHTO_03089
   KEGG R02025; MetaNetX MNXR101484
   Note: Included by getModelFromHomology

42. adenosylhomocysteinase, EC 3.3.1.1
   34.5691 prot_M7WUU3 + H2O + S-adenosyl-L-homocysteine → adenosine + L-homocysteine  (cytoplasm)
   Genes: RHTO_01695
   Rhea 21708; KEGG R00192; MetaNetX MNXR95492;MNXR138021
   Note: Included by getModelFromHomology

43. cystathionine beta-synthase, EC 4.2.1.22
   0.287051 prot_M7X5H7 + L-homocysteine + L-serine → H2O + L-cystathionine  (cytoplasm)
   Genes: RHTO_00024
   Rhea 10112; KEGG R01290;R01289; MetaNetX MNXR97019;MNXR106903;MNXR138197;MNXR139033
   Note: Included by getModelFromHomology

44. cystathionine g-lyase, EC 4.4.1.1
   1.92059 prot_M7WUV4 + H2O + L-cystathionine → 2-oxobutanoate + ammonium + L-cysteine  (cytoplasm)
   Genes: RHTO_01498
   Rhea 14005; KEGG R01001; MetaNetX MNXR97012;MNXR134246
   Note: Included by getModelFromHomology

45. O-Succinyl-L-homoserine succinate-lyase (deaminating; 2-oxobutanoate-forming) (reversible), EC 2.5.1.48
   0.1918 prot_M7WWQ2 + 2-oxobutanoate + ammonium + H+ + succinate → H2O + O-succinyl-L-homoserine  (cytoplasm)
   Genes: RHTO_00815
   KEGG R00999; MetaNetX MNXR104384
   Note: Included by getModelFromHomology

46. O-succinylhomoserine lyase (L-cysteine), EC 4.4.1.1
   34.6385 prot_M7WWQ2 + L-cysteine + O-succinyl-L-homoserine → H+ + L-cystathionine + succinate  (cytoplasm)
   Genes: RHTO_00815
   Rhea 20397; KEGG R03260;R02508; MetaNetX MNXR104380;MNXR107552
   Note: Included by getModelFromHomology

47. cystathionine g-lyase, EC 4.4.1.1
   0.175344 prot_M7WT61 + H2O + L-cystathionine → 2-oxobutanoate + ammonium + L-cysteine  (cytoplasm)
   Genes: RHTO_02122
   Rhea 14005; KEGG R01001; MetaNetX MNXR97012;MNXR134246
   Note: Included by getModelFromHomology

48. O-succinylhomoserine lyase (L-cysteine), EC 4.4.1.1
   21.4992 prot_M7WUV4 + L-cysteine + O-succinyl-L-homoserine → H+ + L-cystathionine + succinate  (cytoplasm)
   Genes: RHTO_01498
   Rhea 20397; KEGG R03260;R02508; MetaNetX MNXR104380;MNXR107552
   Note: Included by getModelFromHomology

49. O-succinylhomoserine lyase (L-cysteine) (reversible), EC 4.4.1.1
   3.09437 prot_M7WWQ2 + H+ + L-cystathionine + succinate → L-cysteine + O-succinyl-L-homoserine  (cytoplasm)
   Genes: RHTO_00815
   Rhea 20397; KEGG R03260;R02508; MetaNetX MNXR104380;MNXR107552
   Note: Included by getModelFromHomology

50. O-succinylhomoserine lyase (L-cysteine), EC 4.4.1.1
   0.175344 prot_M7WT61 + L-cysteine + O-succinyl-L-homoserine → H+ + L-cystathionine + succinate  (cytoplasm)
   Genes: RHTO_02122
   Rhea 20397; KEGG R03260;R02508; MetaNetX MNXR104380;MNXR107552
   Note: Included by getModelFromHomology

51. O-succinylhomoserine lyase (L-cysteine) (reversible), EC 4.4.1.1
   1.92059 prot_M7WUV4 + H+ + L-cystathionine + succinate → L-cysteine + O-succinyl-L-homoserine  (cytoplasm)
   Genes: RHTO_01498
   Rhea 20397; KEGG R03260;R02508; MetaNetX MNXR104380;MNXR107552
   Note: Included by getModelFromHomology

52. O-Succinyl-L-homoserine succinate-lyase (deaminating; 2-oxobutanoate-forming), EC 2.5.1.48
   0.1918 prot_M7WWQ2 + H2O + O-succinyl-L-homoserine → 2-oxobutanoate + ammonium + H+ + succinate  (cytoplasm)
   Genes: RHTO_00815
   KEGG R00999; MetaNetX MNXR104384
   Note: Included by getModelFromHomology

53. O-succinylhomoserine lyase (L-cysteine) (reversible), EC 4.4.1.1
   0.175344 prot_M7WT61 + H+ + L-cystathionine + succinate → L-cysteine + O-succinyl-L-homoserine  (cytoplasm)
   Genes: RHTO_02122
   Rhea 20397; KEGG R03260;R02508; MetaNetX MNXR104380;MNXR107552
   Note: Included by getModelFromHomology

54. methionine synthase, EC 2.1.1.14
   53.0512 prot_M7WXM9 + 5-methyltetrahydrofolate + L-homocysteine → H+ + L-methionine + THF  (cytoplasm)
   Genes: RHTO_07691
   Rhea 11172; KEGG R00946; MetaNetX MNXR138591;MNXR139019;MNXR141853
   Note: Included by getModelFromHomology

55. O-acetylhomoserine (thiol)-lyase, EC 2.5.1.47, 2.5.1.49
   0.00601011 prot_M7XKI3 + methanethiol + O-acetyl-L-homoserine → acetate + H+ + L-methionine  (cytoplasm)
   Genes: RHTO_02616
   Rhea 10048; KEGG R00651; MetaNetX MNXR95634
   Note: Included by getModelFromHomology

56. O-acetylhomoserine (thiol)-lyase, EC 2.5.1.47, 2.5.1.49
   1.08683 prot_M7XKI3 + hydrogen sulfide + O-acetyl-L-homoserine → acetate + H+ + L-homocysteine  (cytoplasm)
   Genes: RHTO_02616
   Rhea 27822; KEGG R01287; MetaNetX MNXR95631;MNXR138035
   Note: Included by getModelFromHomology

57. homoserine dehydrogenase (NADP), EC 1.1.1.3
   0.695871 prot_M7WL24 + H+ + L-aspartate 4-semialdehyde + NADPH → L-homoserine + NADP(+)  (cytoplasm)
   Genes: RHTO_05802
   Rhea 15761; KEGG R01775; MetaNetX MNXR100734
   Note: Included by getModelFromHomology

58. malate dehydrogenase, cytoplasmic (reversible), EC 1.1.1.37
   7.9571e-05 prot_M7WQ86 + H+ + NADH + oxaloacetate → (S)-malate + NAD  (cytoplasm)
   Genes: RHTO_03745
   Rhea 21432; KEGG R00342; MetaNetX MNXR101439
   Note: Included by getModelFromHomology

59. malate dehydrogenase, cytoplasmic, EC 1.1.1.37
   0.00848013 prot_M7WQ86 + (S)-malate + NAD → H+ + NADH + oxaloacetate  (cytoplasm)
   Genes: RHTO_03745
   Rhea 21432; KEGG R00342; MetaNetX MNXR101439
   Note: Included by getModelFromHomology

60. 2-oxo-4-methyl-3-carboxypentanoate decarboxylation, EC 2.6.1.42
   0.00935725 prot_M7WE11 + (2S)-2-isopropyl-3-oxosuccinate + H+ → 4-methyl-2-oxopentanoate + CO2  (cytoplasm)
   Genes: RHTO_05760
   Rhea 25078; KEGG R01652; MetaNetX MNXR102180
   Note: Included by getModelFromHomology

61. 2-oxo-4-methyl-3-carboxypentanoate decarboxylation, EC 2.6.1.42
   0.0106978 prot_M7WQ90 [cytoplasm] + (2S)-2-isopropyl-3-oxosuccinate [mitochondrion] + H+ [mitochondrion] → 4-methyl-2-oxopentanoate [mitochondrion] + CO2 [mitochondrion]
   Genes: RHTO_08045
   Rhea 25078; KEGG R01652; MetaNetX MNXR102180
   Note: Included by getModelFromHomology

62. leucine transaminase (reversible), EC 2.6.1.42
   0.0123 prot_M7WQ90 [cytoplasm] + 4-methyl-2-oxopentanoate [mitochondrion] + L-glutamate [mitochondrion] → 2-oxoglutarate [mitochondrion] + L-leucine [mitochondrion]
   Genes: RHTO_08045
   Rhea 18321; KEGG R01090; MetaNetX MNXR96229
   Note: Included by getModelFromHomology

63. isoleucine transaminase, EC 2.6.1.42
   0.0123 prot_M7WQ90 [cytoplasm] + 2-oxoglutarate [mitochondrion] + L-isoleucine [mitochondrion] → (S)-3-methyl-2-oxopentanoate [mitochondrion] + L-glutamate [mitochondrion]
   Genes: RHTO_08045
   Rhea 24801; KEGG R02199; MetaNetX MNXR96228
   Note: Included by getModelFromHomology

64. isoleucine transaminase (reversible), EC 2.6.1.42
   0.0123 prot_M7WQ90 [cytoplasm] + (S)-3-methyl-2-oxopentanoate [mitochondrion] + L-glutamate [mitochondrion] → 2-oxoglutarate [mitochondrion] + L-isoleucine [mitochondrion]
   Genes: RHTO_08045
   Rhea 24801; KEGG R02199; MetaNetX MNXR96228
   Note: Included by getModelFromHomology

65. L-erythro-4-hydroxyglutamate:2-oxoglutarate aminotransferase, EC 2.6.1.1
   0.0405685 prot_M7XQ01 [cytoplasm] + 2-oxoglutarate [mitochondrion] + erythro-4-hydroxy-L-glutamic acid [mitochondrion] → 4-hydroxy-2-oxoglutarate [mitochondrion] + L-glutamate [mitochondrion]
   Genes: RHTO_01027
   MetaNetX MNXR97908
   Note: Included by getModelFromHomology

66. aspartate transaminase, EC 2.6.1.1
   0.0194971 prot_M7XQ01 [cytoplasm] + L-glutamate [mitochondrion] + oxaloacetate [mitochondrion] → 2-oxoglutarate [mitochondrion] + L-aspartate [mitochondrion]
   Genes: RHTO_01027
   Rhea 21824; KEGG R00355; MetaNetX MNXR96079
   Note: Included by getModelFromHomology

67. leucine transaminase, EC 2.6.1.42
   0.0147244 prot_M7WQ90 [cytoplasm] + 2-oxoglutarate [mitochondrion] + L-leucine [mitochondrion] → 4-methyl-2-oxopentanoate [mitochondrion] + L-glutamate [mitochondrion]
   Genes: RHTO_08045
   Rhea 18321; KEGG R01090; MetaNetX MNXR96229
   Note: Included by getModelFromHomology

68. valine transaminase, mitochondiral (reversible), EC 2.6.1.42
   0.0123 prot_M7WQ90 [cytoplasm] + 3-methyl-2-oxobutanoate [mitochondrion] + L-glutamate [mitochondrion] → 2-oxoglutarate [mitochondrion] + L-valine [mitochondrion]
   Genes: RHTO_08045
   Rhea 24813; KEGG R01214; MetaNetX MNXR96230
   Note: Included by getModelFromHomology

69. valine transaminase, mitochondiral, EC 2.6.1.42
   0.0106978 prot_M7WQ90 [cytoplasm] + 2-oxoglutarate [mitochondrion] + L-valine [mitochondrion] → 3-methyl-2-oxobutanoate [mitochondrion] + L-glutamate [mitochondrion]
   Genes: RHTO_08045
   Rhea 24813; KEGG R01214; MetaNetX MNXR96230
   Note: Included by getModelFromHomology

70. L-serine deaminase, EC 4.3.1.17, 4.3.1.19
   0.0187317 prot_M7X7J9 + L-serine → ammonium + pyruvate  (cytoplasm)
   Genes: RHTO_04169
   Rhea 19169; KEGG R00220;R00223; MetaNetX MNXR104339
   Note: Included by getModelFromHomology

71. L-threonine deaminase, EC 4.3.1.17, 4.3.1.19
   1.04362 prot_M7X7J9 + L-threonine → 2-oxobutanoate + ammonium  (cytoplasm)
   Genes: RHTO_04169
   Rhea 22108; KEGG R00996; MetaNetX MNXR104714
   Note: Included by getModelFromHomology

72. purine-nucleoside phosphorylase, EC 2.4.2.1, 2.4.2.28, 3.2.2.3
   0.0949873 prot_M7WDP6 + 0.0993031 prot_M7WK86 + 0.121009 prot_M7X3C1 + nicotinamide ribose + phosphate → alpha-D-ribose 1-phosphate(2-) + H+ + nicotinamide  (cytoplasm)
   Genes: RHTO_04784 and RHTO_05934 and RHTO_05997
   KEGG R02294; MetaNetX MNXR103048
   Note: Identified from homology to Yarrowia lipolytica

73. serine O-acetyltransferase
   2.11604 prot_M7WUR2 + 0.350447 prot_M7XHV7 + 0.654965 prot_M7XK54 + acetyl-CoA + L-serine → CoA + O-acetyl-L-serine  (cytoplasm)
   Genes: RHTO_01443 and RHTO_06233 and RHTO_07223
   Rhea 24560; KEGG R00586; MetaNetX MNXR104275
   Note: Included by getModelFromHomology

74. cysteine synthase, EC 2.5.1.47, 2.5.1.49
   0.0562153 prot_M7XKI3 + hydrogen sulfide + O-acetyl-L-serine → acetate + H+ + L-cysteine  (cytoplasm)
   Genes: RHTO_02616
   Rhea 14829; KEGG R00897; MetaNetX MNXR97007
   Note: Included by getModelFromHomology

75. serine O-acetyltransferase
   5.62472 prot_M7WUR2 + 1.74098 prot_M7XK54 + acetyl-CoA + L-serine → CoA + O-acetyl-L-serine  (cytoplasm)
   Genes: RHTO_01443 and RHTO_06233
   Rhea 24560; KEGG R00586; MetaNetX MNXR104275
   Note: Included by getModelFromHomology

76. L-Serine hydro-lyase, EC 4.3.1.17
   0.0187317 prot_M7X7J9 + L-serine → dehydroalanine + H2O  (cytoplasm)
   Genes: RHTO_04169
   Rhea 40663; KEGG R00590; MetaNetX MNXR104344
   Note: Included by getModelFromHomology

77. aspartate transaminase, EC 2.6.1.1
   0.0257474 prot_M7WZC3 [cytoplasm] + 2-oxoglutarate [peroxisome] + L-aspartate [peroxisome] → L-glutamate [peroxisome] + oxaloacetate [peroxisome]
   Genes: RHTO_00425
   Rhea 21824; KEGG R00355; MetaNetX MNXR96079
   Note: Included by getModelFromHomology

78. aspartate transaminase (reversible), EC 2.6.1.1
   0.0203673 prot_M7WZC3 [cytoplasm] + L-glutamate [peroxisome] + oxaloacetate [peroxisome] → 2-oxoglutarate [peroxisome] + L-aspartate [peroxisome]
   Genes: RHTO_00425
   Rhea 21824; KEGG R00355; MetaNetX MNXR96079
   Note: Included by getModelFromHomology

79. L-erythro-4-hydroxyglutamate:2-oxoglutarate aminotransferase, EC 2.6.1.1
   0.0423792 prot_M7WZC3 [cytoplasm] + 2-oxoglutarate [peroxisome] + erythro-4-hydroxy-L-glutamic acid [peroxisome] → 4-hydroxy-2-oxoglutarate [peroxisome] + L-glutamate [peroxisome]
   Genes: RHTO_00425
   MetaNetX MNXR97908
   Note: Included by getModelFromHomology

80. tyrosine transaminase, EC 2.6.1.1
   0.0203673 prot_M7WZC3 [cytoplasm] + 3-(4-hydroxyphenyl)pyruvate [peroxisome] + L-glutamate [peroxisome] → 2-oxoglutarate [peroxisome] + L-tyrosine [peroxisome]
   Genes: RHTO_00425
   Rhea 15093; KEGG R00734; MetaNetX MNXR105000
   Note: Included by getModelFromHomology

81. malate dehydrogenase, peroxisomal (reversible), EC 1.1.1.37
   7.9571e-05 prot_M7WQ86 [cytoplasm] + H+ [peroxisome] + NADH [peroxisome] + oxaloacetate [peroxisome] → (S)-malate [peroxisome] + NAD [peroxisome]
   Genes: RHTO_03745
   Rhea 21432; KEGG R00342; MetaNetX MNXR101439
   Note: Included by getModelFromHomology

82. malate dehydrogenase, peroxisomal, EC 1.1.1.37
   0.00848013 prot_M7WQ86 [cytoplasm] + (S)-malate [peroxisome] + NAD [peroxisome] → H+ [peroxisome] + NADH [peroxisome] + oxaloacetate [peroxisome]
   Genes: RHTO_03745
   Rhea 21432; KEGG R00342; MetaNetX MNXR101439
   Note: Included by getModelFromHomology

83. malate dehydrogenase, EC 1.1.1.37
   0.0086671 prot_M7XHF8 [cytoplasm] + (S)-malate [mitochondrion] + NAD [mitochondrion] → H+ [mitochondrion] + NADH [mitochondrion] + oxaloacetate [mitochondrion]
   Genes: RHTO_04363
   Rhea 21432; KEGG R00342; MetaNetX MNXR101439
   Note: Included by getModelFromHomology

84. malate dehydrogenase (reversible), EC 1.1.1.37
   8.13254e-05 prot_M7XHF8 [cytoplasm] + H+ [mitochondrion] + NADH [mitochondrion] + oxaloacetate [mitochondrion] → (S)-malate [mitochondrion] + NAD [mitochondrion]
   Genes: RHTO_04363
   Rhea 21432; KEGG R00342; MetaNetX MNXR101439
   Note: Included by getModelFromHomology

85. O3-acetyl-L-serine:hydrogen-sulfide 2-amino-2-carboxyethyltransferase; O3-acetyl-L-serine acetate-lyase (adding hydrogen sulfide), EC 2.5.1.47
   0.0707747 prot_M7X200 [cytoplasm] + O-acetyl-L-serine [mitochondrion] + hydrogen sulfide [mitochondrion] → acetate [mitochondrion] + L-cysteine [mitochondrion]
   Genes: RHTO_06139
   Rhea 14829; KEGG R00897; MetaNetX MNXR97007
   Note: Included by getModelFromHomology

86. O3-acetyl-L-serine:hydrogen-sulfide 2-amino-2-carboxyethyltransferase; O3-acetyl-L-serine acetate-lyase (adding hydrogen sulfide) (reversible), EC 2.5.1.47
   0.00756669 prot_M7X200 [cytoplasm] + acetate [mitochondrion] + L-cysteine [mitochondrion] → O-acetyl-L-serine [mitochondrion] + hydrogen sulfide [mitochondrion]
   Genes: RHTO_06139
   Rhea 14829; KEGG R00897; MetaNetX MNXR97007
   Note: Included by getModelFromHomology

Genes: RHTO_05673, RHTO_07353, RHTO_05760, RHTO_08045, RHTO_05934, RHTO_07691, RHTO_01695, RHTO_05506, RHTO_08097, RHTO_00425, RHTO_01027, RHTO_06811, RHTO_02122, RHTO_00024, RHTO_01498, RHTO_00815, RHTO_02616, RHTO_06095, RHTO_07794, RHTO_00071, RHTO_05802, RHTO_04917, RHTO_04169, RHTO_04363, RHTO_03745, RHTO_07080, RHTO_00143, RHTO_07034, RHTO_04784, RHTO_05997, RHTO_01443, RHTO_06233, RHTO_07223, RHTO_04540, RHTO_03089, RHTO_06139